One subsystem of Path2Models BMID000000142118, a genome-scale metabolic model of Sinorhizobium meliloti GR4: 26 reactions and 33 genes.
The model assigns no subsystems; reactions are grouped by the KEGG pathway of their KEGG reaction, so a group may be only a fragment of its pathway. Arrows are two-way because the pipeline did not curate directions.

1. oxalosuccinate carboxy-lyase (2-oxoglutarate-forming), EC 1.1.1.41, 1.1.1.42, 4.1.1.-
   H(+) + oxalatosuccinate(3-) ⇌ CO(2) + 2-oxoglutarate  (intracellular)
   Genes: C770_GR4Chr1843
   KEGG R00268

2. R00621, EC 1.2.4.2
   2 H(+) + 2-oxoglutarate + Thiamine diphosphate ⇌ CO(2) + 3-Carboxy-1-hydroxypropyl-ThPP  (intracellular)
   Genes: C770_GR4Chr3190 or C770_GR4Chr1470 or C770_GR4Chr3065 or C770_GR4Chr3185 or C770_GR4Chr3189 or C770_RS25905
   KEGG R00621

3. R03316, EC 1.2.4.2
   [Dihydrolipoyllysine-residue succinyltransferase] S-succinyldihydrolipoyllysine + Thiamine diphosphate ⇌ 3-Carboxy-1-hydroxypropyl-ThPP + Enzyme N6-(lipoyl)lysine  (intracellular)
   Genes: C770_GR4Chr3190 or C770_GR4Chr1470 or C770_GR4Chr3065 or C770_GR4Chr3185 or C770_GR4Chr3189 or C770_RS25905
   KEGG R03316

4. R03270, EC 1.2.4.1
   H(+) + [Dihydrolipoyllysine-residue acetyltransferase] S-acetyldihydrolipoyllysine + Thiamine diphosphate ⇌ 2-Hydroxyethyl-ThPP + Enzyme N6-(lipoyl)lysine  (intracellular)
   Genes: C770_GR4Chr1465 or C770_GR4Chr1466 or C770_GR4Chr1467 or C770_GR4Chr1470 or C770_GR4Chr3065 or C770_GR4Chr3185
   KEGG R03270

5. pyruvate:thiamin diphosphate acetaldehydetransferase (decarboxylating), EC 1.2.4.1, 2.2.1.6, 4.1.1.1
   H(+) + H(+) + pyruvate + Thiamine diphosphate ⇌ CO(2) + 2-Hydroxyethyl-ThPP  (intracellular)
   Genes: C770_GR4Chr1465 or C770_GR4Chr1466 or C770_GR4Chr0563 or C770_GR4Chr2166 or C770_GR4Chr2167 or C770_GR4Chr2262 or C770_RS23440 or C770_GR4Chr1467 or C770_GR4Chr1470 or C770_GR4Chr3065 or C770_GR4Chr3185
   KEGG R00014

6. ATP:oxaloacetate carboxy-lyase (transphosphorylating;phosphoenolpyruvate-forming), EC 4.1.1.49
   CO(2) + ADP + phosphoenolpyruvate ⇌ ATP + oxaloacetate  (intracellular)
   Genes: C770_GR4Chr0045
   KEGG R00341

7. acetyl-CoA:oxaloacetate C-acetyltransferase (thioester-hydrolysing), EC 2.3.3.1, 2.3.3.3, 4.1.3.7
   H2O + acetyl-CoA(4-) + oxaloacetate ⇌ H(+) + CoA + citrate  (intracellular)
   Genes: C770_GR4Chr1527 or C770_GR4Chr3258
   KEGG R00351

8. citrate hydro-lyase (cis-aconitate-forming), EC 4.2.1.3, 4.2.1.4
   H2O + cis-aconitate(3-) ⇌ citrate  (intracellular)
   Genes: C770_GR4Chr3322 or C770_RS20355
   KEGG R01325

9. acetyl-CoA:oxaloacetate C-acetyltransferase [(pro-S)-carboxymethyl-forming, ADP-phosphorylating], EC 2.3.3.8, 4.1.3.6
   CoA + citrate + ATP ⇌ acetyl-CoA(4-) + oxaloacetate + ADP + phosphate  (intracellular)
   Genes: C770_GR4Chr1527 or C770_GR4Chr3258
   KEGG R00352

10. acetyl-CoA:enzyme N6-(dihydrolipoyl)lysine S-acetyltransferase, EC 2.3.1.12
   dihydrolipoylprotein + acetyl-CoA(4-) ⇌ CoA + [Dihydrolipoyllysine-residue acetyltransferase] S-acetyldihydrolipoyllysine  (intracellular)
   Genes: C770_GR4Chr1467 or C770_GR4Chr1465 or C770_GR4Chr1466 or C770_GR4Chr1470 or C770_GR4Chr3065 or C770_GR4Chr3185
   KEGG R02569

11. pyruvate:ferredoxin 2-oxidoreductase (CoA-acetylating), EC 1.2.7.-, 1.2.7.1
   H(+) + CO(2) + reduced ferredoxin + acetyl-CoA(4-) ⇌ CoA + oxidized ferredoxin + pyruvate  (intracellular)
   Genes: C770_GR4Chr1465 or C770_GR4Chr1466 or C770_GR4Chr1467 or C770_GR4Chr1470 or C770_GR4Chr3065 or C770_GR4Chr3185
   KEGG R01196

12. 2-oxoglutarate:ferredoxin oxidoreductase (decarboxylating), EC 1.2.7.3
   2 H(+) + CO(2) + 2 reduced ferredoxin + succinyl-CoA(5-) ⇌ CoA + 2 oxidized ferredoxin + 2-oxoglutarate  (intracellular)
   Genes: C770_GR4Chr1470 or C770_GR4Chr3065 or C770_GR4Chr3185 or C770_GR4Chr3189 or C770_GR4Chr3190 or C770_RS25905
   KEGG R01197

13. Isocitrate:NAD+ oxidoreductase (decarboxylating), EC 1.1.1.286, 1.1.1.41
   NAD(+) + isocitrate(3-) ⇌ NADH(2-) + CO(2) + 2-oxoglutarate  (intracellular)
   Genes: C770_GR4Chr1843
   KEGG R00709

14. GTP:oxaloacetate carboxy-lyase (adding GTP;phosphoenolpyruvate-forming), EC 4.1.1.32
   H(+) + oxaloacetate + GTP ⇌ CO(2) + GDP(2-) + phosphoenolpyruvate  (intracellular)
   Genes: C770_GR4Chr0045
   KEGG R00431

15. ITP:oxaloacetate carboxy-lyase (adding ITP; phosphoenolpyruvate-forming), EC 4.1.1.32, 4.1.1.49
   H(+) + CO(2) + phosphoenolpyruvate + IDP ⇌ ITP(3-) + oxaloacetate  (intracellular)
   Genes: C770_GR4Chr0045
   KEGG R00726

16. Succinate:CoA ligase (IDP-forming), EC 6.2.1.4
   H(+) + phosphate + IDP + succinyl-CoA(5-) ⇌ CoA + succinate(2-) + ITP(3-)  (intracellular)
   Genes: C770_GR4Chr3191 or C770_GR4Chr3192
   KEGG R00727

17. Succinate:CoA ligase (ADP-forming), EC 6.2.1.4, 6.2.1.5
   ADP + phosphate + succinyl-CoA(5-) ⇌ CoA + succinate(2-) + ATP  (intracellular)
   Genes: C770_GR4Chr3191 or C770_GR4Chr3192
   KEGG R00405

18. Succinate:CoA ligase (GDP-forming), EC 6.2.1.4
   H(+) + CoA + succinate(2-) + GTP ⇌ GDP(2-) + phosphate + succinyl-CoA(5-)  (intracellular)
   Genes: C770_GR4Chr3191 or C770_GR4Chr3192
   KEGG R00432

19. succinyl-CoA:enzyme N6-(dihydrolipoyl)lysine S-succinyltransferase, EC 2.3.1.61
   dihydrolipoylprotein + succinyl-CoA(5-) ⇌ CoA + [Dihydrolipoyllysine-residue succinyltransferase] S-succinyldihydrolipoyllysine  (intracellular)
   Genes: C770_GR4Chr3189 or C770_RS25905 or C770_GR4Chr1470 or C770_GR4Chr3065 or C770_GR4Chr3185 or C770_GR4Chr3190
   KEGG R02570

20. Succinate:ubiquinone oxidoreductase, EC 1.3.5.1
   succinate(2-) + Ubiquinone ⇌ Ubiquinol + fumarate(2-)  (intracellular)
   Genes: C770_GR4Chr3206 or C770_GR4Chr3207 or C770_GR4Chr3208 or C770_GR4Chr3209
   KEGG R02164

21. (S)-malate hydro-lyase (fumarate-forming), EC 4.2.1.2
   H2O + fumarate(2-) ⇌ (S)-malate  (intracellular)
   Genes: C770_GR4Chr1914
   KEGG R01082

22. (S)-malate:NAD+ oxidoreductase, EC 1.1.1.299, 1.1.1.37, 1.1.1.38
   H(+) + NADH(2-) + oxaloacetate ⇌ NAD(+) + (S)-malate  (intracellular)
   Genes: C770_GR4Chr3193
   KEGG R00342

23. enzyme N6-(dihydrolipoyl)lysine:NAD+ oxidoreductase, EC 1.8.1.4
   H(+) + NADH(2-) + Enzyme N6-(lipoyl)lysine ⇌ dihydrolipoylprotein + NAD(+)  (intracellular)
   Genes: C770_GR4Chr1470 or C770_GR4Chr3065 or C770_GR4Chr3185 or C770_GR4Chr3189 or C770_GR4Chr3190 or C770_RS25905 or C770_GR4Chr3062 or C770_GR4Chr3063 or C770_GR4Chr3064 or C770_RS25900 or C770_GR4Chr1465 or C770_GR4Chr1466 or C770_GR4Chr1467
   KEGG R07618

24. Pyruvate:carbon-dioxide ligase (ADP-forming), EC 6.4.1.1
   pyruvate + ATP + bicarbonate ⇌ H(+) + oxaloacetate + ADP + phosphate  (intracellular)
   Genes: C770_GR4Chr3371
   KEGG R00344

25. Isocitrate:NADP+ oxidoreductase, EC 1.1.1.42
   H(+) + oxalatosuccinate(3-) + NADPH ⇌ NADP(+) + isocitrate(3-)  (intracellular)
   Genes: C770_GR4Chr1843
   KEGG R01899

26. isocitrate hydro-lyase (cis-aconitate-forming), EC 4.2.1.3
   H2O + cis-aconitate(3-) ⇌ isocitrate(3-)  (intracellular)
   Genes: C770_GR4Chr3322 or C770_RS20355
   KEGG R01900

Subsystem: Citrate cycle (TCA cycle)